One subsystem of Model Exported from COBRA Toolbox (emilpaulitz/PCM), a genome-scale metabolic model of an organism or community that the file does not name: 1506 reactions and 120 genes (part 2 of 44).

reaction | equation | compartment | EC | gene rule | PMID
ATPase (reversible) | H2O, water [chloroplast] + Adenosine 5-triphosphate [chloroplast] + 3 H+, proton [chloroplast] + 0.0162728 prot_G01580 [chloroplast] + 0.00481268 prot_G01626 [chloroplast] + 0.0328775 prot_G01702 [chloroplast] + 0.032 prot_G01709 [chloroplast] + 0.0149979 prot_P56759 [chloroplast] + 0.00568091 prot_P56760 [chloroplast] => Adenosine 5-diphosphate [chloroplast] + Orthophosphate [chloroplast] + 4 H+, proton [thylakoidLumen] | several | 3.6.3.14 | ATIshikawa_CG10030 and ATIshikawa_CG10260 and ATIshikawa_CG10590 and ATIshikawa_CG11110 and AtCg00130 and AtCg00140 | -
ATPase | Adenosine 5-diphosphate [chloroplast] + Orthophosphate [chloroplast] + 4 H+, proton [thylakoidLumen] + 0.00481268 prot_G01572 [chloroplast] + 0.032 prot_G01597 [chloroplast] + 0.0328775 prot_G01641 [chloroplast] + 0.0162728 prot_G01722 [chloroplast] + 0.0149979 prot_P56759 [chloroplast] + 0.00568091 prot_P56760 [chloroplast] => H2O, water [chloroplast] + Adenosine 5-triphosphate [chloroplast] + 3 H+, proton [chloroplast] | several | 3.6.3.14 | ATIshikawa_CG10020 and ATIshikawa_CG10270 and ATIshikawa_CG10600 and ATIshikawa_CG11100 and AtCg00130 and AtCg00140 | -
ATPase (reversible) | H2O, water [chloroplast] + Adenosine 5-triphosphate [chloroplast] + 3 H+, proton [chloroplast] + 0.00481268 prot_G01572 [chloroplast] + 0.032 prot_G01597 [chloroplast] + 0.0328775 prot_G01641 [chloroplast] + 0.0162728 prot_G01722 [chloroplast] + 0.0149979 prot_P56759 [chloroplast] + 0.00568091 prot_P56760 [chloroplast] => Adenosine 5-diphosphate [chloroplast] + Orthophosphate [chloroplast] + 4 H+, proton [thylakoidLumen] | several | 3.6.3.14 | ATIshikawa_CG10020 and ATIshikawa_CG10270 and ATIshikawa_CG10600 and ATIshikawa_CG11100 and AtCg00130 and AtCg00140 | -
ATPase | Adenosine 5-diphosphate [chloroplast] + Orthophosphate [chloroplast] + 4 H+, proton [thylakoidLumen] + 0.00481268 prot_G01572 [chloroplast] + 0.0162728 prot_G01580 [chloroplast] + 0.0328775 prot_G01702 [chloroplast] + 0.032 prot_G01709 [chloroplast] + 0.0149979 prot_P56759 [chloroplast] + 0.00568091 prot_P56760 [chloroplast] => H2O, water [chloroplast] + Adenosine 5-triphosphate [chloroplast] + 3 H+, proton [chloroplast] | several | 3.6.3.14 | ATIshikawa_CG10030 and ATIshikawa_CG10260 and ATIshikawa_CG11100 and ATIshikawa_CG11110 and AtCg00130 and AtCg00140 | -
ATPase (reversible) | H2O, water [chloroplast] + Adenosine 5-triphosphate [chloroplast] + 3 H+, proton [chloroplast] + 0.00481268 prot_G01572 [chloroplast] + 0.0162728 prot_G01580 [chloroplast] + 0.0328775 prot_G01702 [chloroplast] + 0.032 prot_G01709 [chloroplast] + 0.0149979 prot_P56759 [chloroplast] + 0.00568091 prot_P56760 [chloroplast] => Adenosine 5-diphosphate [chloroplast] + Orthophosphate [chloroplast] + 4 H+, proton [thylakoidLumen] | several | 3.6.3.14 | ATIshikawa_CG10030 and ATIshikawa_CG10260 and ATIshikawa_CG11100 and ATIshikawa_CG11110 and AtCg00130 and AtCg00140 | -
ATPase | Adenosine 5-diphosphate [chloroplast] + Orthophosphate [chloroplast] + 4 H+, proton [thylakoidLumen] + 0.00481268 prot_G01626 [chloroplast] + 0.0328775 prot_G01641 [chloroplast] + 0.032 prot_G01709 [chloroplast] + 0.0162728 prot_G01722 [chloroplast] + 0.0149979 prot_P56759 [chloroplast] + 0.00568091 prot_P56760 [chloroplast] => H2O, water [chloroplast] + Adenosine 5-triphosphate [chloroplast] + 3 H+, proton [chloroplast] | several | 3.6.3.14 | ATIshikawa_CG10020 and ATIshikawa_CG10270 and ATIshikawa_CG10590 and ATIshikawa_CG11110 and AtCg00130 and AtCg00140 | -
ATPase (reversible) | H2O, water [chloroplast] + Adenosine 5-triphosphate [chloroplast] + 3 H+, proton [chloroplast] + 0.00481268 prot_G01626 [chloroplast] + 0.0328775 prot_G01641 [chloroplast] + 0.032 prot_G01709 [chloroplast] + 0.0162728 prot_G01722 [chloroplast] + 0.0149979 prot_P56759 [chloroplast] + 0.00568091 prot_P56760 [chloroplast] => Adenosine 5-diphosphate [chloroplast] + Orthophosphate [chloroplast] + 4 H+, proton [thylakoidLumen] | several | 3.6.3.14 | ATIshikawa_CG10020 and ATIshikawa_CG10270 and ATIshikawa_CG10590 and ATIshikawa_CG11110 and AtCg00130 and AtCg00140 | -
ATPase | Adenosine 5-diphosphate [chloroplast] + Orthophosphate [chloroplast] + 4 H+, proton [thylakoidLumen] + 0.00481268 prot_G01568 [chloroplast] + 0.032 prot_G01657 [chloroplast] + 0.0328775 prot_G01702 [chloroplast] + 0.0162728 prot_G01722 [chloroplast] + 0.0149979 prot_P56759 [chloroplast] + 0.00568091 prot_P56760 [chloroplast] => H2O, water [chloroplast] + Adenosine 5-triphosphate [chloroplast] + 3 H+, proton [chloroplast] | several | 3.6.3.14 | ATIshikawa_CG10260 and ATIshikawa_CG10270 and ATIshikawa_CG10720 and ATIshikawa_CG10730 and AtCg00130 and AtCg00140 | -
ATPase (reversible) | H2O, water [chloroplast] + Adenosine 5-triphosphate [chloroplast] + 3 H+, proton [chloroplast] + 0.00481268 prot_G01568 [chloroplast] + 0.032 prot_G01657 [chloroplast] + 0.0328775 prot_G01702 [chloroplast] + 0.0162728 prot_G01722 [chloroplast] + 0.0149979 prot_P56759 [chloroplast] + 0.00568091 prot_P56760 [chloroplast] => Adenosine 5-diphosphate [chloroplast] + Orthophosphate [chloroplast] + 4 H+, proton [thylakoidLumen] | several | 3.6.3.14 | ATIshikawa_CG10260 and ATIshikawa_CG10270 and ATIshikawa_CG10720 and ATIshikawa_CG10730 and AtCg00130 and AtCg00140 | -
ATPase | Adenosine 5-diphosphate [chloroplast] + Orthophosphate [chloroplast] + 4 H+, proton [thylakoidLumen] + 0.032 prot_G01543 [chloroplast] + 0.0162728 prot_G01580 [chloroplast] + 0.0328775 prot_G01654 [chloroplast] + 0.00481268 prot_G01660 [chloroplast] + 0.0149979 prot_P56759 [chloroplast] + 0.00568091 prot_P56760 [chloroplast] => H2O, water [chloroplast] + Adenosine 5-triphosphate [chloroplast] + 3 H+, proton [chloroplast] | several | 3.6.3.14 | ATIshikawa_CG10030 and ATIshikawa_CG10150 and ATIshikawa_CG10870 and ATIshikawa_CG10880 and AtCg00130 and AtCg00140 | -
ATPase (reversible) | H2O, water [chloroplast] + Adenosine 5-triphosphate [chloroplast] + 3 H+, proton [chloroplast] + 0.032 prot_G01543 [chloroplast] + 0.0162728 prot_G01580 [chloroplast] + 0.0328775 prot_G01654 [chloroplast] + 0.00481268 prot_G01660 [chloroplast] + 0.0149979 prot_P56759 [chloroplast] + 0.00568091 prot_P56760 [chloroplast] => Adenosine 5-diphosphate [chloroplast] + Orthophosphate [chloroplast] + 4 H+, proton [thylakoidLumen] | several | 3.6.3.14 | ATIshikawa_CG10030 and ATIshikawa_CG10150 and ATIshikawa_CG10870 and ATIshikawa_CG10880 and AtCg00130 and AtCg00140 | -
ATPase | Adenosine 5-diphosphate [chloroplast] + Orthophosphate [chloroplast] + 4 H+, proton [thylakoidLumen] + 0.032 prot_G01543 [chloroplast] + 0.0162728 prot_G01622 [chloroplast] + 0.0328775 prot_G01641 [chloroplast] + 0.00481268 prot_G01660 [chloroplast] + 0.0149979 prot_P56759 [chloroplast] + 0.00568091 prot_P56760 [chloroplast] => H2O, water [chloroplast] + Adenosine 5-triphosphate [chloroplast] + 3 H+, proton [chloroplast] | several | 3.6.3.14 | ATIshikawa_CG10020 and ATIshikawa_CG10160 and ATIshikawa_CG10870 and ATIshikawa_CG10880 and AtCg00130 and AtCg00140 | -
ATPase (reversible) | H2O, water [chloroplast] + Adenosine 5-triphosphate [chloroplast] + 3 H+, proton [chloroplast] + 0.032 prot_G01543 [chloroplast] + 0.0162728 prot_G01622 [chloroplast] + 0.0328775 prot_G01641 [chloroplast] + 0.00481268 prot_G01660 [chloroplast] + 0.0149979 prot_P56759 [chloroplast] + 0.00568091 prot_P56760 [chloroplast] => Adenosine 5-diphosphate [chloroplast] + Orthophosphate [chloroplast] + 4 H+, proton [thylakoidLumen] | several | 3.6.3.14 | ATIshikawa_CG10020 and ATIshikawa_CG10160 and ATIshikawa_CG10870 and ATIshikawa_CG10880 and AtCg00130 and AtCg00140 | -
ATPase | Adenosine 5-diphosphate [chloroplast] + Orthophosphate [chloroplast] + 4 H+, proton [thylakoidLumen] + 0.032 prot_G01543 [chloroplast] + 0.0162728 prot_G01580 [chloroplast] + 0.00481268 prot_G01617 [chloroplast] + 0.0328775 prot_G01641 [chloroplast] + 0.0149979 prot_P56759 [chloroplast] + 0.00568091 prot_P56760 [chloroplast] => H2O, water [chloroplast] + Adenosine 5-triphosphate [chloroplast] + 3 H+, proton [chloroplast] | several | 3.6.3.14 | ATIshikawa_CG10020 and ATIshikawa_CG10030 and ATIshikawa_CG10880 and ATIshikawa_CG10990 and AtCg00130 and AtCg00140 | -
ATPase (reversible) | H2O, water [chloroplast] + Adenosine 5-triphosphate [chloroplast] + 3 H+, proton [chloroplast] + 0.032 prot_G01543 [chloroplast] + 0.0162728 prot_G01580 [chloroplast] + 0.00481268 prot_G01617 [chloroplast] + 0.0328775 prot_G01641 [chloroplast] + 0.0149979 prot_P56759 [chloroplast] + 0.00568091 prot_P56760 [chloroplast] => Adenosine 5-diphosphate [chloroplast] + Orthophosphate [chloroplast] + 4 H+, proton [thylakoidLumen] | several | 3.6.3.14 | ATIshikawa_CG10020 and ATIshikawa_CG10030 and ATIshikawa_CG10880 and ATIshikawa_CG10990 and AtCg00130 and AtCg00140 | -
ATPase | Adenosine 5-diphosphate [chloroplast] + Orthophosphate [chloroplast] + 4 H+, proton [thylakoidLumen] + 0.0162728 prot_G01580 [chloroplast] + 0.0328775 prot_G01641 [chloroplast] + 0.00481268 prot_G01660 [chloroplast] + 0.0186702 prot_G01691 [chloroplast] + 0.0149979 prot_P56759 [chloroplast] + 0.00568091 prot_P56760 [chloroplast] => H2O, water [chloroplast] + Adenosine 5-triphosphate [chloroplast] + 3 H+, proton [chloroplast] | several | 3.6.3.14 | ATIshikawa_CG10020 and ATIshikawa_CG10030 and ATIshikawa_CG10870 and ATIshikawa_CG11000 and AtCg00130 and AtCg00140 | -
ATPase (reversible) | H2O, water [chloroplast] + Adenosine 5-triphosphate [chloroplast] + 3 H+, proton [chloroplast] + 0.0162728 prot_G01580 [chloroplast] + 0.0328775 prot_G01641 [chloroplast] + 0.00481268 prot_G01660 [chloroplast] + 0.0186702 prot_G01691 [chloroplast] + 0.0149979 prot_P56759 [chloroplast] + 0.00568091 prot_P56760 [chloroplast] => Adenosine 5-diphosphate [chloroplast] + Orthophosphate [chloroplast] + 4 H+, proton [thylakoidLumen] | several | 3.6.3.14 | ATIshikawa_CG10020 and ATIshikawa_CG10030 and ATIshikawa_CG10870 and ATIshikawa_CG11000 and AtCg00130 and AtCg00140 | -
ATPase | Adenosine 5-diphosphate [chloroplast] + Orthophosphate [chloroplast] + 4 H+, proton [thylakoidLumen] + 0.0162728 prot_G01622 [chloroplast] + 0.0328775 prot_G01654 [chloroplast] + 0.032 prot_G01657 [chloroplast] + 0.00481268 prot_G01660 [chloroplast] + 0.0149979 prot_P56759 [chloroplast] + 0.00568091 prot_P56760 [chloroplast] => H2O, water [chloroplast] + Adenosine 5-triphosphate [chloroplast] + 3 H+, proton [chloroplast] | several | 3.6.3.14 | ATIshikawa_CG10150 and ATIshikawa_CG10160 and ATIshikawa_CG10730 and ATIshikawa_CG10870 and AtCg00130 and AtCg00140 | -
ATPase (reversible) | H2O, water [chloroplast] + Adenosine 5-triphosphate [chloroplast] + 3 H+, proton [chloroplast] + 0.0162728 prot_G01622 [chloroplast] + 0.0328775 prot_G01654 [chloroplast] + 0.032 prot_G01657 [chloroplast] + 0.00481268 prot_G01660 [chloroplast] + 0.0149979 prot_P56759 [chloroplast] + 0.00568091 prot_P56760 [chloroplast] => Adenosine 5-diphosphate [chloroplast] + Orthophosphate [chloroplast] + 4 H+, proton [thylakoidLumen] | several | 3.6.3.14 | ATIshikawa_CG10150 and ATIshikawa_CG10160 and ATIshikawa_CG10730 and ATIshikawa_CG10870 and AtCg00130 and AtCg00140 | -
ATPase | Adenosine 5-diphosphate [chloroplast] + Orthophosphate [chloroplast] + 4 H+, proton [thylakoidLumen] + 0.032 prot_G01543 [chloroplast] + 0.00481268 prot_G01568 [chloroplast] + 0.0162728 prot_G01622 [chloroplast] + 0.0328775 prot_G01654 [chloroplast] + 0.0149979 prot_P56759 [chloroplast] + 0.00568091 prot_P56760 [chloroplast] => H2O, water [chloroplast] + Adenosine 5-triphosphate [chloroplast] + 3 H+, proton [chloroplast] | several | 3.6.3.14 | ATIshikawa_CG10150 and ATIshikawa_CG10160 and ATIshikawa_CG10720 and ATIshikawa_CG10880 and AtCg00130 and AtCg00140 | -
ATPase (reversible) | H2O, water [chloroplast] + Adenosine 5-triphosphate [chloroplast] + 3 H+, proton [chloroplast] + 0.032 prot_G01543 [chloroplast] + 0.00481268 prot_G01568 [chloroplast] + 0.0162728 prot_G01622 [chloroplast] + 0.0328775 prot_G01654 [chloroplast] + 0.0149979 prot_P56759 [chloroplast] + 0.00568091 prot_P56760 [chloroplast] => Adenosine 5-diphosphate [chloroplast] + Orthophosphate [chloroplast] + 4 H+, proton [thylakoidLumen] | several | 3.6.3.14 | ATIshikawa_CG10150 and ATIshikawa_CG10160 and ATIshikawa_CG10720 and ATIshikawa_CG10880 and AtCg00130 and AtCg00140 | -
ATPase | Adenosine 5-diphosphate [chloroplast] + Orthophosphate [chloroplast] + 4 H+, proton [thylakoidLumen] + 0.032 prot_G01597 [chloroplast] + 0.00481268 prot_G01617 [chloroplast] + 0.0162728 prot_G01622 [chloroplast] + 0.0328775 prot_G01654 [chloroplast] + 0.0149979 prot_P56759 [chloroplast] + 0.00568091 prot_P56760 [chloroplast] => H2O, water [chloroplast] + Adenosine 5-triphosphate [chloroplast] + 3 H+, proton [chloroplast] | several | 3.6.3.14 | ATIshikawa_CG10150 and ATIshikawa_CG10160 and ATIshikawa_CG10600 and ATIshikawa_CG10990 and AtCg00130 and AtCg00140 | -
ATPase (reversible) | H2O, water [chloroplast] + Adenosine 5-triphosphate [chloroplast] + 3 H+, proton [chloroplast] + 0.032 prot_G01597 [chloroplast] + 0.00481268 prot_G01617 [chloroplast] + 0.0162728 prot_G01622 [chloroplast] + 0.0328775 prot_G01654 [chloroplast] + 0.0149979 prot_P56759 [chloroplast] + 0.00568091 prot_P56760 [chloroplast] => Adenosine 5-diphosphate [chloroplast] + Orthophosphate [chloroplast] + 4 H+, proton [thylakoidLumen] | several | 3.6.3.14 | ATIshikawa_CG10150 and ATIshikawa_CG10160 and ATIshikawa_CG10600 and ATIshikawa_CG10990 and AtCg00130 and AtCg00140 | -
ATPase | Adenosine 5-diphosphate [chloroplast] + Orthophosphate [chloroplast] + 4 H+, proton [thylakoidLumen] + 0.0162728 prot_G01622 [chloroplast] + 0.00481268 prot_G01626 [chloroplast] + 0.0328775 prot_G01654 [chloroplast] + 0.0186702 prot_G01691 [chloroplast] + 0.0149979 prot_P56759 [chloroplast] + 0.00568091 prot_P56760 [chloroplast] => H2O, water [chloroplast] + Adenosine 5-triphosphate [chloroplast] + 3 H+, proton [chloroplast] | several | 3.6.3.14 | ATIshikawa_CG10150 and ATIshikawa_CG10160 and ATIshikawa_CG10590 and ATIshikawa_CG11000 and AtCg00130 and AtCg00140 | -
ATPase (reversible) | H2O, water [chloroplast] + Adenosine 5-triphosphate [chloroplast] + 3 H+, proton [chloroplast] + 0.0162728 prot_G01622 [chloroplast] + 0.00481268 prot_G01626 [chloroplast] + 0.0328775 prot_G01654 [chloroplast] + 0.0186702 prot_G01691 [chloroplast] + 0.0149979 prot_P56759 [chloroplast] + 0.00568091 prot_P56760 [chloroplast] => Adenosine 5-diphosphate [chloroplast] + Orthophosphate [chloroplast] + 4 H+, proton [thylakoidLumen] | several | 3.6.3.14 | ATIshikawa_CG10150 and ATIshikawa_CG10160 and ATIshikawa_CG10590 and ATIshikawa_CG11000 and AtCg00130 and AtCg00140 | -
ATPase | Adenosine 5-diphosphate [chloroplast] + Orthophosphate [chloroplast] + 4 H+, proton [thylakoidLumen] + 0.00481268 prot_G01572 [chloroplast] + 0.0328775 prot_G01641 [chloroplast] + 0.032 prot_G01709 [chloroplast] + 0.0162728 prot_G01722 [chloroplast] + 0.0149979 prot_P56759 [chloroplast] + 0.00568091 prot_P56760 [chloroplast] => H2O, water [chloroplast] + Adenosine 5-triphosphate [chloroplast] + 3 H+, proton [chloroplast] | several | 3.6.3.14 | ATIshikawa_CG10020 and ATIshikawa_CG10270 and ATIshikawa_CG11100 and ATIshikawa_CG11110 and AtCg00130 and AtCg00140 | -
ATPase (reversible) | H2O, water [chloroplast] + Adenosine 5-triphosphate [chloroplast] + 3 H+, proton [chloroplast] + 0.00481268 prot_G01572 [chloroplast] + 0.0328775 prot_G01641 [chloroplast] + 0.032 prot_G01709 [chloroplast] + 0.0162728 prot_G01722 [chloroplast] + 0.0149979 prot_P56759 [chloroplast] + 0.00568091 prot_P56760 [chloroplast] => Adenosine 5-diphosphate [chloroplast] + Orthophosphate [chloroplast] + 4 H+, proton [thylakoidLumen] | several | 3.6.3.14 | ATIshikawa_CG10020 and ATIshikawa_CG10270 and ATIshikawa_CG11100 and ATIshikawa_CG11110 and AtCg00130 and AtCg00140 | -
ATPase | Adenosine 5-diphosphate [chloroplast] + Orthophosphate [chloroplast] + 4 H+, proton [thylakoidLumen] + 0.0162728 prot_G01580 [chloroplast] + 0.00481268 prot_G01617 [chloroplast] + 0.0328775 prot_G01654 [chloroplast] + 0.032 prot_G01657 [chloroplast] + 0.0149979 prot_P56759 [chloroplast] + 0.00568091 prot_P56760 [chloroplast] => H2O, water [chloroplast] + Adenosine 5-triphosphate [chloroplast] + 3 H+, proton [chloroplast] | several | 3.6.3.14 | ATIshikawa_CG10030 and ATIshikawa_CG10150 and ATIshikawa_CG10730 and ATIshikawa_CG10990 and AtCg00130 and AtCg00140 | -
ATPase (reversible) | H2O, water [chloroplast] + Adenosine 5-triphosphate [chloroplast] + 3 H+, proton [chloroplast] + 0.0162728 prot_G01580 [chloroplast] + 0.00481268 prot_G01617 [chloroplast] + 0.0328775 prot_G01654 [chloroplast] + 0.032 prot_G01657 [chloroplast] + 0.0149979 prot_P56759 [chloroplast] + 0.00568091 prot_P56760 [chloroplast] => Adenosine 5-diphosphate [chloroplast] + Orthophosphate [chloroplast] + 4 H+, proton [thylakoidLumen] | several | 3.6.3.14 | ATIshikawa_CG10030 and ATIshikawa_CG10150 and ATIshikawa_CG10730 and ATIshikawa_CG10990 and AtCg00130 and AtCg00140 | -
ATPase | Adenosine 5-diphosphate [chloroplast] + Orthophosphate [chloroplast] + 4 H+, proton [thylakoidLumen] + 0.00481268 prot_G01568 [chloroplast] + 0.0162728 prot_G01580 [chloroplast] + 0.0328775 prot_G01654 [chloroplast] + 0.0186702 prot_G01691 [chloroplast] + 0.0149979 prot_P56759 [chloroplast] + 0.00568091 prot_P56760 [chloroplast] => H2O, water [chloroplast] + Adenosine 5-triphosphate [chloroplast] + 3 H+, proton [chloroplast] | several | 3.6.3.14 | ATIshikawa_CG10030 and ATIshikawa_CG10150 and ATIshikawa_CG10720 and ATIshikawa_CG11000 and AtCg00130 and AtCg00140 | -
ATPase (reversible) | H2O, water [chloroplast] + Adenosine 5-triphosphate [chloroplast] + 3 H+, proton [chloroplast] + 0.00481268 prot_G01568 [chloroplast] + 0.0162728 prot_G01580 [chloroplast] + 0.0328775 prot_G01654 [chloroplast] + 0.0186702 prot_G01691 [chloroplast] + 0.0149979 prot_P56759 [chloroplast] + 0.00568091 prot_P56760 [chloroplast] => Adenosine 5-diphosphate [chloroplast] + Orthophosphate [chloroplast] + 4 H+, proton [thylakoidLumen] | several | 3.6.3.14 | ATIshikawa_CG10030 and ATIshikawa_CG10150 and ATIshikawa_CG10720 and ATIshikawa_CG11000 and AtCg00130 and AtCg00140 | -
ATPase | Adenosine 5-diphosphate [chloroplast] + Orthophosphate [chloroplast] + 4 H+, proton [thylakoidLumen] + 0.00481268 prot_G01617 [chloroplast] + 0.0162728 prot_G01622 [chloroplast] + 0.0328775 prot_G01641 [chloroplast] + 0.032 prot_G01657 [chloroplast] + 0.0149979 prot_P56759 [chloroplast] + 0.00568091 prot_P56760 [chloroplast] => H2O, water [chloroplast] + Adenosine 5-triphosphate [chloroplast] + 3 H+, proton [chloroplast] | several | 3.6.3.14 | ATIshikawa_CG10020 and ATIshikawa_CG10160 and ATIshikawa_CG10730 and ATIshikawa_CG10990 and AtCg00130 and AtCg00140 | -
ATPase (reversible) | H2O, water [chloroplast] + Adenosine 5-triphosphate [chloroplast] + 3 H+, proton [chloroplast] + 0.00481268 prot_G01617 [chloroplast] + 0.0162728 prot_G01622 [chloroplast] + 0.0328775 prot_G01641 [chloroplast] + 0.032 prot_G01657 [chloroplast] + 0.0149979 prot_P56759 [chloroplast] + 0.00568091 prot_P56760 [chloroplast] => Adenosine 5-diphosphate [chloroplast] + Orthophosphate [chloroplast] + 4 H+, proton [thylakoidLumen] | several | 3.6.3.14 | ATIshikawa_CG10020 and ATIshikawa_CG10160 and ATIshikawa_CG10730 and ATIshikawa_CG10990 and AtCg00130 and AtCg00140 | -
ATPase | Adenosine 5-diphosphate [chloroplast] + Orthophosphate [chloroplast] + 4 H+, proton [thylakoidLumen] + 0.00481268 prot_G01568 [chloroplast] + 0.0162728 prot_G01622 [chloroplast] + 0.0328775 prot_G01641 [chloroplast] + 0.0186702 prot_G01691 [chloroplast] + 0.0149979 prot_P56759 [chloroplast] + 0.00568091 prot_P56760 [chloroplast] => H2O, water [chloroplast] + Adenosine 5-triphosphate [chloroplast] + 3 H+, proton [chloroplast] | several | 3.6.3.14 | ATIshikawa_CG10020 and ATIshikawa_CG10160 and ATIshikawa_CG10720 and ATIshikawa_CG11000 and AtCg00130 and AtCg00140 | -
ATPase (reversible) | H2O, water [chloroplast] + Adenosine 5-triphosphate [chloroplast] + 3 H+, proton [chloroplast] + 0.00481268 prot_G01568 [chloroplast] + 0.0162728 prot_G01622 [chloroplast] + 0.0328775 prot_G01641 [chloroplast] + 0.0186702 prot_G01691 [chloroplast] + 0.0149979 prot_P56759 [chloroplast] + 0.00568091 prot_P56760 [chloroplast] => Adenosine 5-diphosphate [chloroplast] + Orthophosphate [chloroplast] + 4 H+, proton [thylakoidLumen] | several | 3.6.3.14 | ATIshikawa_CG10020 and ATIshikawa_CG10160 and ATIshikawa_CG10720 and ATIshikawa_CG11000 and AtCg00130 and AtCg00140 | -
ATPase | Adenosine 5-diphosphate [chloroplast] + Orthophosphate [chloroplast] + 4 H+, proton [thylakoidLumen] + 0.032 prot_G01597 [chloroplast] + 0.0162728 prot_G01622 [chloroplast] + 0.00481268 prot_G01660 [chloroplast] + 0.0328775 prot_G01702 [chloroplast] + 0.0149979 prot_P56759 [chloroplast] + 0.00568091 prot_P56760 [chloroplast] => H2O, water [chloroplast] + Adenosine 5-triphosphate [chloroplast] + 3 H+, proton [chloroplast] | several | 3.6.3.14 | ATIshikawa_CG10160 and ATIshikawa_CG10260 and ATIshikawa_CG10600 and ATIshikawa_CG10870 and AtCg00130 and AtCg00140 | -
ATPase (reversible) | H2O, water [chloroplast] + Adenosine 5-triphosphate [chloroplast] + 3 H+, proton [chloroplast] + 0.032 prot_G01597 [chloroplast] + 0.0162728 prot_G01622 [chloroplast] + 0.00481268 prot_G01660 [chloroplast] + 0.0328775 prot_G01702 [chloroplast] + 0.0149979 prot_P56759 [chloroplast] + 0.00568091 prot_P56760 [chloroplast] => Adenosine 5-diphosphate [chloroplast] + Orthophosphate [chloroplast] + 4 H+, proton [thylakoidLumen] | several | 3.6.3.14 | ATIshikawa_CG10160 and ATIshikawa_CG10260 and ATIshikawa_CG10600 and ATIshikawa_CG10870 and AtCg00130 and AtCg00140 | -
ATPase | Adenosine 5-diphosphate [chloroplast] + Orthophosphate [chloroplast] + 4 H+, proton [thylakoidLumen] + 0.032 prot_G01543 [chloroplast] + 0.0162728 prot_G01622 [chloroplast] + 0.00481268 prot_G01626 [chloroplast] + 0.0328775 prot_G01702 [chloroplast] + 0.0149979 prot_P56759 [chloroplast] + 0.00568091 prot_P56760 [chloroplast] => H2O, water [chloroplast] + Adenosine 5-triphosphate [chloroplast] + 3 H+, proton [chloroplast] | several | 3.6.3.14 | ATIshikawa_CG10160 and ATIshikawa_CG10260 and ATIshikawa_CG10590 and ATIshikawa_CG10880 and AtCg00130 and AtCg00140 | -
ATPase (reversible) | H2O, water [chloroplast] + Adenosine 5-triphosphate [chloroplast] + 3 H+, proton [chloroplast] + 0.032 prot_G01543 [chloroplast] + 0.0162728 prot_G01622 [chloroplast] + 0.00481268 prot_G01626 [chloroplast] + 0.0328775 prot_G01702 [chloroplast] + 0.0149979 prot_P56759 [chloroplast] + 0.00568091 prot_P56760 [chloroplast] => Adenosine 5-diphosphate [chloroplast] + Orthophosphate [chloroplast] + 4 H+, proton [thylakoidLumen] | several | 3.6.3.14 | ATIshikawa_CG10160 and ATIshikawa_CG10260 and ATIshikawa_CG10590 and ATIshikawa_CG10880 and AtCg00130 and AtCg00140 | -
ATPase | Adenosine 5-diphosphate [chloroplast] + Orthophosphate [chloroplast] + 4 H+, proton [thylakoidLumen] + 0.032 prot_G01597 [chloroplast] + 0.0328775 prot_G01654 [chloroplast] + 0.00481268 prot_G01660 [chloroplast] + 0.0162728 prot_G01722 [chloroplast] + 0.0149979 prot_P56759 [chloroplast] + 0.00568091 prot_P56760 [chloroplast] => H2O, water [chloroplast] + Adenosine 5-triphosphate [chloroplast] + 3 H+, proton [chloroplast] | several | 3.6.3.14 | ATIshikawa_CG10150 and ATIshikawa_CG10270 and ATIshikawa_CG10600 and ATIshikawa_CG10870 and AtCg00130 and AtCg00140 | -
ATPase (reversible) | H2O, water [chloroplast] + Adenosine 5-triphosphate [chloroplast] + 3 H+, proton [chloroplast] + 0.032 prot_G01597 [chloroplast] + 0.0328775 prot_G01654 [chloroplast] + 0.00481268 prot_G01660 [chloroplast] + 0.0162728 prot_G01722 [chloroplast] + 0.0149979 prot_P56759 [chloroplast] + 0.00568091 prot_P56760 [chloroplast] => Adenosine 5-diphosphate [chloroplast] + Orthophosphate [chloroplast] + 4 H+, proton [thylakoidLumen] | several | 3.6.3.14 | ATIshikawa_CG10150 and ATIshikawa_CG10270 and ATIshikawa_CG10600 and ATIshikawa_CG10870 and AtCg00130 and AtCg00140 | -
ATPase | Adenosine 5-diphosphate [chloroplast] + Orthophosphate [chloroplast] + 4 H+, proton [thylakoidLumen] + 0.032 prot_G01543 [chloroplast] + 0.00481268 prot_G01626 [chloroplast] + 0.0328775 prot_G01654 [chloroplast] + 0.0162728 prot_G01722 [chloroplast] + 0.0149979 prot_P56759 [chloroplast] + 0.00568091 prot_P56760 [chloroplast] => H2O, water [chloroplast] + Adenosine 5-triphosphate [chloroplast] + 3 H+, proton [chloroplast] | several | 3.6.3.14 | ATIshikawa_CG10150 and ATIshikawa_CG10270 and ATIshikawa_CG10590 and ATIshikawa_CG10880 and AtCg00130 and AtCg00140 | -
ATPase (reversible) | H2O, water [chloroplast] + Adenosine 5-triphosphate [chloroplast] + 3 H+, proton [chloroplast] + 0.032 prot_G01543 [chloroplast] + 0.00481268 prot_G01626 [chloroplast] + 0.0328775 prot_G01654 [chloroplast] + 0.0162728 prot_G01722 [chloroplast] + 0.0149979 prot_P56759 [chloroplast] + 0.00568091 prot_P56760 [chloroplast] => Adenosine 5-diphosphate [chloroplast] + Orthophosphate [chloroplast] + 4 H+, proton [thylakoidLumen] | several | 3.6.3.14 | ATIshikawa_CG10150 and ATIshikawa_CG10270 and ATIshikawa_CG10590 and ATIshikawa_CG10880 and AtCg00130 and AtCg00140 | -
ATPase | Adenosine 5-diphosphate [chloroplast] + Orthophosphate [chloroplast] + 4 H+, proton [thylakoidLumen] + 0.0162728 prot_G01580 [chloroplast] + 0.032 prot_G01657 [chloroplast] + 0.00481268 prot_G01660 [chloroplast] + 0.0328775 prot_G01702 [chloroplast] + 0.0149979 prot_P56759 [chloroplast] + 0.00568091 prot_P56760 [chloroplast] => H2O, water [chloroplast] + Adenosine 5-triphosphate [chloroplast] + 3 H+, proton [chloroplast] | several | 3.6.3.14 | ATIshikawa_CG10030 and ATIshikawa_CG10260 and ATIshikawa_CG10730 and ATIshikawa_CG10870 and AtCg00130 and AtCg00140 | -
ATPase (reversible) | H2O, water [chloroplast] + Adenosine 5-triphosphate [chloroplast] + 3 H+, proton [chloroplast] + 0.0162728 prot_G01580 [chloroplast] + 0.032 prot_G01657 [chloroplast] + 0.00481268 prot_G01660 [chloroplast] + 0.0328775 prot_G01702 [chloroplast] + 0.0149979 prot_P56759 [chloroplast] + 0.00568091 prot_P56760 [chloroplast] => Adenosine 5-diphosphate [chloroplast] + Orthophosphate [chloroplast] + 4 H+, proton [thylakoidLumen] | several | 3.6.3.14 | ATIshikawa_CG10030 and ATIshikawa_CG10260 and ATIshikawa_CG10730 and ATIshikawa_CG10870 and AtCg00130 and AtCg00140 | -
ATPase | Adenosine 5-diphosphate [chloroplast] + Orthophosphate [chloroplast] + 4 H+, proton [thylakoidLumen] + 0.032 prot_G01543 [chloroplast] + 0.00481268 prot_G01568 [chloroplast] + 0.0162728 prot_G01580 [chloroplast] + 0.0328775 prot_G01702 [chloroplast] + 0.0149979 prot_P56759 [chloroplast] + 0.00568091 prot_P56760 [chloroplast] => H2O, water [chloroplast] + Adenosine 5-triphosphate [chloroplast] + 3 H+, proton [chloroplast] | several | 3.6.3.14 | ATIshikawa_CG10030 and ATIshikawa_CG10260 and ATIshikawa_CG10720 and ATIshikawa_CG10880 and AtCg00130 and AtCg00140 | -
ATPase (reversible) | H2O, water [chloroplast] + Adenosine 5-triphosphate [chloroplast] + 3 H+, proton [chloroplast] + 0.032 prot_G01543 [chloroplast] + 0.00481268 prot_G01568 [chloroplast] + 0.0162728 prot_G01580 [chloroplast] + 0.0328775 prot_G01702 [chloroplast] + 0.0149979 prot_P56759 [chloroplast] + 0.00568091 prot_P56760 [chloroplast] => Adenosine 5-diphosphate [chloroplast] + Orthophosphate [chloroplast] + 4 H+, proton [thylakoidLumen] | several | 3.6.3.14 | ATIshikawa_CG10030 and ATIshikawa_CG10260 and ATIshikawa_CG10720 and ATIshikawa_CG10880 and AtCg00130 and AtCg00140 | -
ATPase | Adenosine 5-diphosphate [chloroplast] + Orthophosphate [chloroplast] + 4 H+, proton [thylakoidLumen] + 0.00481268 prot_G01617 [chloroplast] + 0.0162728 prot_G01622 [chloroplast] + 0.0186702 prot_G01691 [chloroplast] + 0.0328775 prot_G01702 [chloroplast] + 0.0149979 prot_P56759 [chloroplast] + 0.00568091 prot_P56760 [chloroplast] => H2O, water [chloroplast] + Adenosine 5-triphosphate [chloroplast] + 3 H+, proton [chloroplast] | several | 3.6.3.14 | ATIshikawa_CG10160 and ATIshikawa_CG10260 and ATIshikawa_CG10990 and ATIshikawa_CG11000 and AtCg00130 and AtCg00140 | -
ATPase (reversible) | H2O, water [chloroplast] + Adenosine 5-triphosphate [chloroplast] + 3 H+, proton [chloroplast] + 0.00481268 prot_G01617 [chloroplast] + 0.0162728 prot_G01622 [chloroplast] + 0.0186702 prot_G01691 [chloroplast] + 0.0328775 prot_G01702 [chloroplast] + 0.0149979 prot_P56759 [chloroplast] + 0.00568091 prot_P56760 [chloroplast] => Adenosine 5-diphosphate [chloroplast] + Orthophosphate [chloroplast] + 4 H+, proton [thylakoidLumen] | several | 3.6.3.14 | ATIshikawa_CG10160 and ATIshikawa_CG10260 and ATIshikawa_CG10990 and ATIshikawa_CG11000 and AtCg00130 and AtCg00140 | -
ATPase | Adenosine 5-diphosphate [chloroplast] + Orthophosphate [chloroplast] + 4 H+, proton [thylakoidLumen] + 0.0328775 prot_G01641 [chloroplast] + 0.032 prot_G01657 [chloroplast] + 0.00481268 prot_G01660 [chloroplast] + 0.0162728 prot_G01722 [chloroplast] + 0.0149979 prot_P56759 [chloroplast] + 0.00568091 prot_P56760 [chloroplast] => H2O, water [chloroplast] + Adenosine 5-triphosphate [chloroplast] + 3 H+, proton [chloroplast] | several | 3.6.3.14 | ATIshikawa_CG10020 and ATIshikawa_CG10270 and ATIshikawa_CG10730 and ATIshikawa_CG10870 and AtCg00130 and AtCg00140 | -
ATPase (reversible) | H2O, water [chloroplast] + Adenosine 5-triphosphate [chloroplast] + 3 H+, proton [chloroplast] + 0.0328775 prot_G01641 [chloroplast] + 0.032 prot_G01657 [chloroplast] + 0.00481268 prot_G01660 [chloroplast] + 0.0162728 prot_G01722 [chloroplast] + 0.0149979 prot_P56759 [chloroplast] + 0.00568091 prot_P56760 [chloroplast] => Adenosine 5-diphosphate [chloroplast] + Orthophosphate [chloroplast] + 4 H+, proton [thylakoidLumen] | several | 3.6.3.14 | ATIshikawa_CG10020 and ATIshikawa_CG10270 and ATIshikawa_CG10730 and ATIshikawa_CG10870 and AtCg00130 and AtCg00140 | -
ATPase | Adenosine 5-diphosphate [chloroplast] + Orthophosphate [chloroplast] + 4 H+, proton [thylakoidLumen] + 0.032 prot_G01543 [chloroplast] + 0.00481268 prot_G01568 [chloroplast] + 0.0328775 prot_G01641 [chloroplast] + 0.0162728 prot_G01722 [chloroplast] + 0.0149979 prot_P56759 [chloroplast] + 0.00568091 prot_P56760 [chloroplast] => H2O, water [chloroplast] + Adenosine 5-triphosphate [chloroplast] + 3 H+, proton [chloroplast] | several | 3.6.3.14 | ATIshikawa_CG10020 and ATIshikawa_CG10270 and ATIshikawa_CG10720 and ATIshikawa_CG10880 and AtCg00130 and AtCg00140 | -
ATPase (reversible) | H2O, water [chloroplast] + Adenosine 5-triphosphate [chloroplast] + 3 H+, proton [chloroplast] + 0.032 prot_G01543 [chloroplast] + 0.00481268 prot_G01568 [chloroplast] + 0.0328775 prot_G01641 [chloroplast] + 0.0162728 prot_G01722 [chloroplast] + 0.0149979 prot_P56759 [chloroplast] + 0.00568091 prot_P56760 [chloroplast] => Adenosine 5-diphosphate [chloroplast] + Orthophosphate [chloroplast] + 4 H+, proton [thylakoidLumen] | several | 3.6.3.14 | ATIshikawa_CG10020 and ATIshikawa_CG10270 and ATIshikawa_CG10720 and ATIshikawa_CG10880 and AtCg00130 and AtCg00140 | -
ATPase | Adenosine 5-diphosphate [chloroplast] + Orthophosphate [chloroplast] + 4 H+, proton [thylakoidLumen] + 0.0186702 prot_G01691 [chloroplast] + 0.00650071 prot_G01693 [chloroplast] + 0.0328775 prot_G01702 [chloroplast] + 0.0162728 prot_G01722 [chloroplast] + 0.0149979 prot_P56759 [chloroplast] + 0.00568091 prot_P56760 [chloroplast] => H2O, water [chloroplast] + Adenosine 5-triphosphate [chloroplast] + 3 H+, proton [chloroplast] | several | 3.6.3.14 | ATIshikawa_CG10260 and ATIshikawa_CG10270 and ATIshikawa_CG10350 and ATIshikawa_CG11000 and AtCg00130 and AtCg00140 | -
ATPase (reversible) | H2O, water [chloroplast] + Adenosine 5-triphosphate [chloroplast] + 3 H+, proton [chloroplast] + 0.0186702 prot_G01691 [chloroplast] + 0.00650071 prot_G01693 [chloroplast] + 0.0328775 prot_G01702 [chloroplast] + 0.0162728 prot_G01722 [chloroplast] + 0.0149979 prot_P56759 [chloroplast] + 0.00568091 prot_P56760 [chloroplast] => Adenosine 5-diphosphate [chloroplast] + Orthophosphate [chloroplast] + 4 H+, proton [thylakoidLumen] | several | 3.6.3.14 | ATIshikawa_CG10260 and ATIshikawa_CG10270 and ATIshikawa_CG10350 and ATIshikawa_CG11000 and AtCg00130 and AtCg00140 | -
ATPase | Adenosine 5-diphosphate [chloroplast] + Orthophosphate [chloroplast] + 4 H+, proton [thylakoidLumen] + 0.0162728 prot_G01622 [chloroplast] + 0.00650071 prot_G01693 [chloroplast] + 0.0328775 prot_G01702 [chloroplast] + 0.032 prot_G01709 [chloroplast] + 0.0149979 prot_P56759 [chloroplast] + 0.00568091 prot_P56760 [chloroplast] => H2O, water [chloroplast] + Adenosine 5-triphosphate [chloroplast] + 3 H+, proton [chloroplast] | several | 3.6.3.14 | ATIshikawa_CG10160 and ATIshikawa_CG10260 and ATIshikawa_CG10350 and ATIshikawa_CG11110 and AtCg00130 and AtCg00140 | -
ATPase (reversible) | H2O, water [chloroplast] + Adenosine 5-triphosphate [chloroplast] + 3 H+, proton [chloroplast] + 0.0162728 prot_G01622 [chloroplast] + 0.00650071 prot_G01693 [chloroplast] + 0.0328775 prot_G01702 [chloroplast] + 0.032 prot_G01709 [chloroplast] + 0.0149979 prot_P56759 [chloroplast] + 0.00568091 prot_P56760 [chloroplast] => Adenosine 5-diphosphate [chloroplast] + Orthophosphate [chloroplast] + 4 H+, proton [thylakoidLumen] | several | 3.6.3.14 | ATIshikawa_CG10160 and ATIshikawa_CG10260 and ATIshikawa_CG10350 and ATIshikawa_CG11110 and AtCg00130 and AtCg00140 | -
ATPase | Adenosine 5-diphosphate [chloroplast] + Orthophosphate [chloroplast] + 4 H+, proton [thylakoidLumen] + 0.0328775 prot_G01654 [chloroplast] + 0.00650071 prot_G01693 [chloroplast] + 0.032 prot_G01709 [chloroplast] + 0.0162728 prot_G01722 [chloroplast] + 0.0149979 prot_P56759 [chloroplast] + 0.00568091 prot_P56760 [chloroplast] => H2O, water [chloroplast] + Adenosine 5-triphosphate [chloroplast] + 3 H+, proton [chloroplast] | several | 3.6.3.14 | ATIshikawa_CG10150 and ATIshikawa_CG10270 and ATIshikawa_CG10350 and ATIshikawa_CG11110 and AtCg00130 and AtCg00140 | -
ATPase (reversible) | H2O, water [chloroplast] + Adenosine 5-triphosphate [chloroplast] + 3 H+, proton [chloroplast] + 0.0328775 prot_G01654 [chloroplast] + 0.00650071 prot_G01693 [chloroplast] + 0.032 prot_G01709 [chloroplast] + 0.0162728 prot_G01722 [chloroplast] + 0.0149979 prot_P56759 [chloroplast] + 0.00568091 prot_P56760 [chloroplast] => Adenosine 5-diphosphate [chloroplast] + Orthophosphate [chloroplast] + 4 H+, proton [thylakoidLumen] | several | 3.6.3.14 | ATIshikawa_CG10150 and ATIshikawa_CG10270 and ATIshikawa_CG10350 and ATIshikawa_CG11110 and AtCg00130 and AtCg00140 | -
ATPase | Adenosine 5-diphosphate [chloroplast] + Orthophosphate [chloroplast] + 4 H+, proton [thylakoidLumen] + 0.0162728 prot_G01580 [chloroplast] + 0.032 prot_G01597 [chloroplast] + 0.00481268 prot_G01617 [chloroplast] + 0.0328775 prot_G01702 [chloroplast] + 0.0149979 prot_P56759 [chloroplast] + 0.00568091 prot_P56760 [chloroplast] => H2O, water [chloroplast] + Adenosine 5-triphosphate [chloroplast] + 3 H+, proton [chloroplast] | several | 3.6.3.14 | ATIshikawa_CG10030 and ATIshikawa_CG10260 and ATIshikawa_CG10600 and ATIshikawa_CG10990 and AtCg00130 and AtCg00140 | -
ATPase (reversible) | H2O, water [chloroplast] + Adenosine 5-triphosphate [chloroplast] + 3 H+, proton [chloroplast] + 0.0162728 prot_G01580 [chloroplast] + 0.032 prot_G01597 [chloroplast] + 0.00481268 prot_G01617 [chloroplast] + 0.0328775 prot_G01702 [chloroplast] + 0.0149979 prot_P56759 [chloroplast] + 0.00568091 prot_P56760 [chloroplast] => Adenosine 5-diphosphate [chloroplast] + Orthophosphate [chloroplast] + 4 H+, proton [thylakoidLumen] | several | 3.6.3.14 | ATIshikawa_CG10030 and ATIshikawa_CG10260 and ATIshikawa_CG10600 and ATIshikawa_CG10990 and AtCg00130 and AtCg00140 | -
ATPase | Adenosine 5-diphosphate [chloroplast] + Orthophosphate [chloroplast] + 4 H+, proton [thylakoidLumen] + 0.0162728 prot_G01580 [chloroplast] + 0.00481268 prot_G01626 [chloroplast] + 0.0186702 prot_G01691 [chloroplast] + 0.0328775 prot_G01702 [chloroplast] + 0.0149979 prot_P56759 [chloroplast] + 0.00568091 prot_P56760 [chloroplast] => H2O, water [chloroplast] + Adenosine 5-triphosphate [chloroplast] + 3 H+, proton [chloroplast] | several | 3.6.3.14 | ATIshikawa_CG10030 and ATIshikawa_CG10260 and ATIshikawa_CG10590 and ATIshikawa_CG11000 and AtCg00130 and AtCg00140 | -
ATPase (reversible) | H2O, water [chloroplast] + Adenosine 5-triphosphate [chloroplast] + 3 H+, proton [chloroplast] + 0.0162728 prot_G01580 [chloroplast] + 0.00481268 prot_G01626 [chloroplast] + 0.0186702 prot_G01691 [chloroplast] + 0.0328775 prot_G01702 [chloroplast] + 0.0149979 prot_P56759 [chloroplast] + 0.00568091 prot_P56760 [chloroplast] => Adenosine 5-diphosphate [chloroplast] + Orthophosphate [chloroplast] + 4 H+, proton [thylakoidLumen] | several | 3.6.3.14 | ATIshikawa_CG10030 and ATIshikawa_CG10260 and ATIshikawa_CG10590 and ATIshikawa_CG11000 and AtCg00130 and AtCg00140 | -
ATPase | Adenosine 5-diphosphate [chloroplast] + Orthophosphate [chloroplast] + 4 H+, proton [thylakoidLumen] + 0.00481268 prot_G01572 [chloroplast] + 0.0162728 prot_G01580 [chloroplast] + 0.032 prot_G01597 [chloroplast] + 0.0328775 prot_G01654 [chloroplast] + 0.0149979 prot_P56759 [chloroplast] + 0.00568091 prot_P56760 [chloroplast] => H2O, water [chloroplast] + Adenosine 5-triphosphate [chloroplast] + 3 H+, proton [chloroplast] | several | 3.6.3.14 | ATIshikawa_CG10030 and ATIshikawa_CG10150 and ATIshikawa_CG10600 and ATIshikawa_CG11100 and AtCg00130 and AtCg00140 | -
ATPase (reversible) | H2O, water [chloroplast] + Adenosine 5-triphosphate [chloroplast] + 3 H+, proton [chloroplast] + 0.00481268 prot_G01572 [chloroplast] + 0.0162728 prot_G01580 [chloroplast] + 0.032 prot_G01597 [chloroplast] + 0.0328775 prot_G01654 [chloroplast] + 0.0149979 prot_P56759 [chloroplast] + 0.00568091 prot_P56760 [chloroplast] => Adenosine 5-diphosphate [chloroplast] + Orthophosphate [chloroplast] + 4 H+, proton [thylakoidLumen] | several | 3.6.3.14 | ATIshikawa_CG10030 and ATIshikawa_CG10150 and ATIshikawa_CG10600 and ATIshikawa_CG11100 and AtCg00130 and AtCg00140 | -

Subsystem: Lightreactions